Porphyrin Metabolism in Plasmodium falciparum 3D7
Subsystem of pfal_Ook (Chenmengpin/computational-biology), a genome-scale metabolic model of Plasmodium falciparum 3D7. It holds 14 reactions and 25 genes.

reaction | equation | compartment | EC | gene rule | PMID
5-aminolevulinate synthase | Glycine + H+ + Succinyl-CoA => 5-Amino-4-oxopentanoate + CO2 + CoenzymeA | mitochondria | 2.3.1.37 | ALAS | -
HBD1 | Hemoglobin => 4 HemeBoxidized + Polypeptide | lysosome | - | FP2B or FP3 or FP2A or PM6 or PM4 or PMI or PMII | -
HBD2 | 568 H2O [lysosome] + Polypeptide [lysosome] => 72 L-Alanine [cytosol] + 12 L-Arginine [cytosol] + 20 L-Asparagine [cytosol] + 30 L-Aspartate [cytosol] + 6 L-Cysteine [cytosol] + 8 L-Glutamine [cytosol] + 24 L-Glutamate [cytosol] + 40 Glycine [cytosol] + 38 L-Histidine [cytosol] + 72 L-Leucine [cytosol] + 44 L-Lysine [cytosol] + 6 L-Methionine [cytosol] + 30 L-Phenylalanine [cytosol] + 28 L-Proline [cytosol] + 32 L-Serine [cytosol] + 32 L-Threonine [cytosol] + 6 L-Tryptophan [cytosol] + 12 L-Tyrosine [cytosol] + 62 L-Valine [cytosol] | several | - | (PMI or PMII or PM4) and (FLN or FP3 or FP2A or FP2B) and (DPAP1 or DPAP2) and (M1AAP or APP) and (LAP or M18AAP or METAP1a or METAP1c or METAP1b or METAP2 or APP or SUB3 or SUB1 or SUB2 or EH2) | -
porphobilinogen synthase | 2 5-Amino-4-oxopentanoate => H+ + 2 H2O + Porphobilinogen | cytosol | 4.2.1.24 | - | -
hydroxymethylbilane synthase | H2O + 4 Porphobilinogen => Hydroxymethylbilane + 4 Ammonium | cytosol | 2.5.1.61, 4.3.1.8 | - | -
uroporphyrinogen-III synthase | Hydroxymethylbilane => H2O + UroporphyrinogenIII | cytosol | 4.2.1.75 | - | -
uroporphyrinogen decarboxylase (uroporphyrinogen III) | 4 H+ + UroporphyrinogenIII => 4 CO2 + CoproporphyrinogenIII | cytosol | 4.1.1.37 | - | -
coproporphyrinogen oxidase (O2 required) | CoproporphyrinogenIII + 2 H+ + O2 => 2 CO2 + 2 H2O + ProtoporphyrinogenIX | cytosol | 1.3.3.3 | CPO | -
protoporphyrinogen oxidase (aerobic) | 1.5 O2 + ProtoporphyrinogenIX => 3 H2O + Protoporphyrin | cytosol | 1.3.3.4 | PPO | -
Ferrochelatase | Fe2+ + Protoporphyrin => 2 H+ + Protoheme | cytosol | 4.99.1.1 | - | -
protoporphyrinogen oxidase (anaerobic), mitochondrial | 3 Fumarate + ProtoporphyrinogenIX => Protoporphyrin + 3 Succinate | mitochondria | - | PPO | -
protoporphyrinogen oxidase (anaerobic), mitochondrial | 3 Nicotinamideadeninedinucleotide + ProtoporphyrinogenIX => 3 H+ + 3 Nicotinamideadeninedinucleotide-reduced + Protoporphyrin | mitochondria | - | PPO | -
protoporphyrinogen oxidase (anaerobic), mitochondrial | 3 Nicotinamideadeninedinucleotidephosphate + ProtoporphyrinogenIX => 3 H+ + 3 Nicotinamideadeninedinucleotidephosphate-reduced + Protoporphyrin | mitochondria | - | PPO | -
uroporphyrinogen-I synthase, apicoplast | Hydroxymethylbilane => H2O + UroporphyrinogenI | apicoplast | - | - | -